One subsystem of Path2Models BMID000000142737, a genome-scale metabolic model of Corynebacterium pseudotuberculosis 1/06-A: 9 reactions and 4 genes.
The model assigns no subsystems; reactions are grouped by the KEGG pathway of their KEGG reaction, so a group may be only a fragment of its pathway. Arrows are two-way because the pipeline did not curate directions.

reaction | equation | compartment | EC | gene rule | PMID
(S)-3-Hydroxybutanoyl-CoA hydro-lyase | H2O + crotonoyl-CoA(4-) <-> (S)-3-hydroxybutanoyl-CoA(4-) | intracellular | 4.2.1.-, 4.2.1.116, 4.2.1.17, 4.2.1.55 | Cp106_0595 | -
(S)-Hydroxyhexanoyl-CoA hydro-lyase | H2O + trans-hex-2-enoyl-CoA <-> (S)-3-hydroxyhexanoyl-CoA | intracellular | 4.2.1.-, 4.2.1.17, 4.2.1.74 | Cp106_0595 | -
(S)-Hydroxyoctanoyl-CoA hydro-lyase | H2O + trans-oct-2-enoyl-CoA <-> (S)-3-hydroxyoctanoyl-CoA | intracellular | 4.2.1.17, 4.2.1.74 | Cp106_0595 | -
(S)-Hydroxydecanoyl-CoA hydro-lyase | H2O + trans-dec-2-enoyl-CoA <-> (S)-3-hydroxydecanoyl-CoA | intracellular | 4.2.1.17, 4.2.1.74 | Cp106_0595 | -
(S)-3-Hydroxydodecanoyl-CoA hydro-lyase | H2O + trans-dodec-2-enoyl-CoA(4-) <-> (S)-3-hydroxylauroyl-CoA | intracellular | 4.2.1.17, 4.2.1.74 | Cp106_0595 | -
primary_alcohol:NAD+ oxidoreductase | H(+) + NADH(2-) + aldehyde <-> NAD(+) + a primary alcohol | intracellular | 1.1.1.1, 1.1.1.71 | Cp106_1846 | -
(S)-3-Hydroxytetradecanoyl-CoA hydro-lyase | H2O + trans-tetradec-2-enoyl-CoA <-> (S)-3-hydroxytetradecanoyl-CoA | intracellular | 4.2.1.17, 4.2.1.74 | Cp106_0595 | -
(S)-3-Hydroxyhexadecanoyl-CoA hydro-lyase | H2O + (E)-hexadec-2-enoyl-CoA <-> (S)-3-hydroxypalmitoyl-CoA | intracellular | 4.2.1.17, 4.2.1.74 | Cp106_0595 | -
Palmitate:CoA ligase (AMP-forming) | diphosphate(3-) + AMP + palmitoyl-CoA <-> palmitate + CoA + ATP | intracellular | 6.2.1.12, 6.2.1.3 | Cp106_0249 or Cp106_1495 | -

Genes: Cp106_0595, Cp106_1846, Cp106_0249, Cp106_1495

Subsystem: Fatty acid degradation